One subsystem of AGORA2 Acinetobacter calcoaceticus subsp anitratus XM1570, a genome-scale metabolic model of Acinetobacter calcoaceticus subsp anitratus XM1570, version 2.01: 23 reactions and 30 genes.

- L-aspartate + Water + O2 => Hydrogen peroxide + Ammonium + Oxaloacetate in the cytosol. L-aspartate oxidase (EC 1.4.3.16), encoded by B855_RS01595 or WP_000367525.1.
- L-aspartate + Nicotinamide adenine dinucleotide => 2 proton + Iminoaspartate + Nicotinamide adenine dinucleotide - reduced in the cytosol. L-aspartate oxidase (EC 1.4.3.16), encoded by WP_005803009.1.
- Dihydroxyacetone phosphate + Iminoaspartate => 2 Water + hydrogenphosphate + quinolinate(2-) in the cytosol. quinolinate synthase (EC 4.1.99.-), encoded by 1235833.3.1246.peg.
- 2 proton + 5-Phospho-alpha-D-ribose 1-diphosphate + quinolinate(2-) => Carbon dioxide + Nicotinate D-ribonucleotide + Diphosphate in the cytosol. Nicotinate-Nucleotide Diphosphorylase (Carboxylating) (EC 2.4.2.19), encoded by 1235833.3.3515.peg.
- ATP + proton + Nicotinate D-ribonucleotide => Deamino-NAD+ + Diphosphate in the cytosol. Nicotinate-Nucleotide Adenylyltransferase (EC 2.7.7.1, 2.7.7.18), encoded by 1235833.3.144_6.peg.
- ATP + Deamino-NAD+ + Ammonium => AMP + proton + Nicotinamide adenine dinucleotide + Diphosphate in the cytosol. NAD synthase (nh3) (EC 6.3.1.5, 6.3.5.1), encoded by 1235833.3.1390.peg.
- ATP + Deamino-NAD+ + L-glutamine + Water => AMP + L-glutamate + proton + Nicotinamide adenine dinucleotide + Diphosphate in the cytosol. NAD Synthase (Glutamine-Hydrolysing) (EC 6.3.5.1), encoded by B855_RS07940 or WP_017480561.1.
- 5,6-Dimethylbenzimidazole + Nicotinate D-ribonucleotide => N1-(5-Phospho-alpha-D-ribosyl)-5,6-dimethylbenzimidazole + proton + Nicotinate in the cytosol. Nicotinate-nucleotide dimethylbenzimidazole phosphoribosyltransferase (EC 2.4.2.21), encoded by B855_RS17690 or WP_017482238.1.
- proton + Nicotinate + 5-Phospho-alpha-D-ribose 1-diphosphate => Nicotinate D-ribonucleotide + Diphosphate in the cytosol. NAPRTase (EC 2.4.2.11), encoded by WP_017481841.1 or B855_RS13695 or WP_017481105.1.
- Water + Nicotinate D-ribonucleotide => Nicotinate D-ribonucleoside + hydrogenphosphate in the cytosol. Nicotinate D-Ribonucleotide Phosphohydrolase (EC 3.1.3.-, 3.1.3.5), encoded by B855_RS06360 or B855_RS16520.
- proton + Nicotinate + alpha-D-Ribose 1-phosphate <=> Nicotinate D-ribonucleoside + hydrogenphosphate in the cytosol. nucleotide phosphatase (EC 2.4.2.1), encoded by B855_RS13965.
- L-aspartate + Fumarate => proton + Iminoaspartate + Succinate in the cytosol. L-aspartate oxidase (EC 1.4.3.16), no gene assigned.
- L-aspartate + O2 => Hydrogen peroxide + proton + Iminoaspartate in the cytosol. L-aspartate oxidase (EC 1.4.3.16), encoded by 1235833.3.164.peg.
- L-aspartate + Nicotinamide adenine dinucleotide phosphate => 2 proton + Iminoaspartate + Nicotinamide adenine dinucleotide phosphate - reduced in the cytosol. L-aspartate:nad[c]P+ oxidoreductase (deaminating) (EC 1.4.1.21), encoded by WP_005803009.1.
- ATP + Nicotinamide adenine dinucleotide => ADP + proton + Nicotinamide adenine dinucleotide phosphate in the cytosol. NAD Kinase (EC 2.7.1.23), encoded by B855_RS03265.
- dTTP + Nicotinamide adenine dinucleotide => dTDP + proton + Nicotinamide adenine dinucleotide phosphate in the cytosol. NAD kinase (dTTP) (EC 2.7.1.23), encoded by B855_RS03265.
- Water + Nicotinamide adenine dinucleotide phosphate => Nicotinamide adenine dinucleotide + hydrogenphosphate in the cytosol. NADP phosphatase (EC 3.1.3.-, 3.1.3.1, 3.1.3.2), encoded by WP_017481308.1.
- Nicotinamide adenine dinucleotide + Nicotinamide adenine dinucleotide phosphate - reduced <=> Nicotinamide adenine dinucleotide - reduced + Nicotinamide adenine dinucleotide phosphate in the cytosol. NAD(P) transhydrogenase (B-specific) (EC 1.6.1.1), encoded by B855_RS02925 or (B855_RS19320 or B855_RS19325) or (B855_RS19315 or WP_017387605.1).
- ATP + proton + NMN => Nicotinamide adenine dinucleotide + Diphosphate in the cytosol. nicotinamide-nucleotide adenylyltransferase (EC 2.7.7.1, 2.7.7.18), encoded by B855_RS01500 or WP_017480565.1.
- ADP + proton + NMN => ATP + N-Ribosylnicotinamide in the cytosol. NMN phosphatase (EC 3.1.3.2), encoded by B855_RS19005.
- hydrogenphosphate + N-Ribosylnicotinamide <=> proton + Nicotinamide + alpha-D-Ribose 1-phosphate in the cytosol. Purine-Nucleoside Phosphorylase (EC 2.4.2.-, 2.4.2.1), encoded by B855_RS13965.
- proton + Nicotinamide + 5-Phospho-alpha-D-ribose 1-diphosphate => NMN + Diphosphate in the cytosol. Nicotinamide Ribotide (NMN) Synthetase (EC 2.4.2.12), encoded by B855_RS06085.
- Water + Nicotinamide => Nicotinate + Ammonium in the cytosol. nicotinamidase (EC 3.5.1.19), encoded by B855_RS13980.

Genes: B855_RS01595, WP_000367525.1, WP_005803009.1, 1235833.3.164.peg, B855_RS03265, WP_017481308.1, 1235833.3.1390.peg, B855_RS07940, WP_017480561.1, WP_017481841.1, B855_RS13695, WP_017481105.1, B855_RS01500, WP_017480565.1, B855_RS19005, B855_RS06085, B855_RS13980, 1235833.3.144_6.peg, B855_RS17690, WP_017482238.1, 1235833.3.3515.peg, B855_RS13965, B855_RS06360, B855_RS16520, 1235833.3.1246.peg, B855_RS02925, B855_RS19320, B855_RS19325, B855_RS19315, WP_017387605.1

Subsystem: NAD metabolism